Pathway: Starch and sucrose metabolism - Francisella tularensis subsp. mediasiatica FSC147
KEGG pathway ftm00500
Organism: Francisella tularensis subsp. mediasiatica FSC147 (Prokaryotes > Bacteria > other Gammaproteobacteria > Francisella)
Genes are placed on KEGG's reference pathway by orthology. The organism may not use every step.
Class: Metabolism > Carbohydrate metabolism

Glycogen biosynthesis, glucose-1P => glycogen/starch (module M00854, complete in this genome)
(1) D-Glucose 1-phosphate => UDP-glucose. UTP + D-Glucose 1-phosphate <=> Diphosphate + UDP-glucose (R00289, EC 2.7.7.9). Catalysed by UTP--glucose-1-phosphate uridylyltransferase: galU (FTM_0772).
(2) UDP-glucose => Amylose. Reaction R00292. No gene is listed for this step.
(3) From the substrate of step 1: D-Glucose 1-phosphate => ADP-glucose. ATP + D-Glucose 1-phosphate <=> Diphosphate + ADP-glucose (R00948, EC 2.7.7.27). Catalysed by glucose-1-phosphate adenylyltransferase: glgC (FTM_0571).
(4) ADP-glucose => Amylose. ADP-glucose + Amylose <=> ADP + Amylose (R02421, EC 2.4.1.21). Catalysed by starch synthase: glgA (FTM_0572).
(5) Amylose <=> Starch (R02110, EC 2.4.1.18). Catalysed by 1,4-alpha-glucan branching enzyme: glgB (FTM_0569).

Glycogen degradation, glycogen => glucose-6P (module M00855, complete in this genome)
(1) Starch => D-Glucose 1-phosphate. Starch + Orthophosphate <=> Amylose + D-Glucose 1-phosphate (R02111, EC 2.4.1.1). Catalysed by glycogen phosphorylase: glgP (FTM_0573); 4-alpha-glucanotransferase: malQ (FTM_0574); pullulanase: glgX (FTM_0568).
(2) D-Glucose 1-phosphate <=> D-Glucose 6-phosphate (R08639, EC 5.4.2.2). Catalysed by phosphoglucomutase: pgm (FTM_0570).

Further reactions
  D-Glucose => D-Glucose 6-phosphate. ATP + D-Glucose <=> ADP + D-Glucose 6-phosphate (R00299, EC 2.7.1.2). Catalysed by glucokinase: glk (FTM_0520); glucokinase: FTM_1376, FTM_0850, FTM_1377.
  D-Glucose 6-phosphate <=> D-Fructose 6-phosphate (R00771, EC 5.3.1.9). Catalysed by glucose-6-phosphate isomerase: pgi (FTM_1328).
  Maltose => D-Glucose + Amylose. Amylose + n D-Glucose <=> n Maltose (R05196, EC 2.4.1.25). Catalysed by 4-alpha-glucanotransferase: malQ.
  Sucrose => D-Glucose + D-Fructose. Sucrose + H2O <=> D-Fructose + D-Glucose (R00801, EC 3.2.1.26). Catalysed by beta-fructofuranosidase: FTM_0028.
  D-Fructose => D-Fructose 6-phosphate. ATP + D-Fructose <=> ADP + D-Fructose 6-phosphate (R00760, EC 2.7.1.4). Catalysed by fructokinase: cscK (FTM_1345).
  Sucrose 6-phosphate => D-Fructose + D-Glucose 6-phosphate. Sucrose 6-phosphate + H2O <=> D-Fructose + D-Glucose 6-phosphate (R03921, EC 3.2.1.26). Catalysed by beta-fructofuranosidase: FTM_0028.

Modules complete in this genome
  Glycogen degradation, glycogen => glucose-6P (M00855)
  Glycogen biosynthesis, glucose-1P => glycogen/starch (M00854)
